De Novo Triacylglycerol Biosynthesis TG(a-25:0/18:0/i-20:0) (SMP0107089, PW108130)

Organism: Rattus norvegicus
Category: Metabolic

Summary
A triglyceride (TG, triacylglycerol, TAG, or triacylglyceride) is an ester derived from glycerol and three fatty acids. Triglycerides are the main constituents of body fat in humans and other animals, as well as vegetable fat. They are also present in the blood to enable the bidirectional transference of adipose fat and blood glucose from the liver, and are a major component of human skin oils (Wikipedia). De novo biosynthesis of triglycerides is also known as the phosphatidic acid pathway, and it is mainly associated with the liver and adipose tissue. All membrane-localized enzymes are coloured dark green in the image. First, dihydroxyacetone phosphate (or glycerone phosphate) from glycolysis is used by the cytosolic enzyme glycerol-3-phosphate dehydrogenase [NAD(+)] to synthesize sn-glycerol 3-phosphate. Second, the mitochondrial outer membrane enzyme glycerol-3-phosphate acyltransferase esterifies an acyl-group to the sn-1 position of sn-glycerol 3-phosphate to form 1-acyl-sn-glycerol 3-phosphate (lysophosphatidic acid or LPA). The next three steps are localized to the endoplasmic reticulum membrane. The enzyme 1-acyl-sn-glycerol-3-phosphate acyltransferase converts LPA into phosphatidic acid (1,2-diacyl-sn-glycerol 3-phosphate) by esterifying an acyl-group to the sn-2 position of the glycerol backbone. Next, magnesium-dependent phosphatidate phosphatase catalyzes the conversion of phosphatidic acid into diacylglycerol. Last, the enzyme diacylglycerol O-acyltransferase synthesizes triacylglycerol from diacylglycerol and a fatty acyl-CoA.

Proteins
Glycerol-3-phosphate dehydrogenase [NAD(+)] (Gpd1l, D3ZAP9); Glycerol-3-phosphate acyltransferase 2, mitochondrial (Gpat2, D3ZI76); 1-acylglycerol-3-phosphate O-acyltransferase 1; Lipin 2; Diacylglycerol O-acyltransferase 1 (Dgat1, Q9ERM3)

Metabolites
Anteisopentacosanoyl-CoA; Coenzyme A; DG(a-25:0/18:0/0:0); Dihydroxyacetone phosphate; Glycerol 3-phosphate; Hydrogen Ion; Isoeicosanoyl-CoA; LPA(a-25:0/0:0); NAD; NADH; PA(a-25:0/18:0); Phosphate; Stearoyl-CoA; TG(a-25:0/18:0/i-20:0); Water

Reactions
1. NADH + Dihydroxyacetone phosphate + Hydrogen Ion => NAD + Glycerol 3-phosphate; enzyme: Glycerol-3-phosphate dehydrogenase [NAD(+)], cytoplasmic (Gpd1l)
2. Anteisopentacosanoyl-CoA + Glycerol 3-phosphate => Coenzyme A + LPA(a-25:0/0:0); enzyme: Glycerol-3-phosphate acyltransferase 2, mitochondrial (Gpat2)
3. Transport: LPA(a-25:0/0:0) [Mitochondrial Outer Membrane] => LPA(a-25:0/0:0) [Endoplasmic Reticulum Membrane]
4. LPA(a-25:0/0:0) + Stearoyl-CoA => Coenzyme A + PA(a-25:0/18:0); enzyme: 1-acylglycerol-3-phosphate O-acyltransferase 1
5. Water + PA(a-25:0/18:0) => DG(a-25:0/18:0/0:0) + Phosphate; enzyme: Lipin 2
6. DG(a-25:0/18:0/0:0) + Isoeicosanoyl-CoA => Coenzyme A + TG(a-25:0/18:0/i-20:0); enzyme: Diacylglycerol O-acyltransferase (Dgat1)

Linked pathways
Glycolysis via Dihydroxyacetone phosphate